# Cardiolipin Biosynthesis CL(i-12:0/a-17:0/i-19:0/i-19:0)[rac] (SMP0546861)

Organism: Bos taurus
Category: Metabolite Pathway / Metabolic
Propagated by homology from SMP0367691

## Summary
Cardiolipin (CL) is an important component of the inner mitochondrial membrane where it constitutes about 20% of the total lipid composition. It is essential for the optimal function of numerous enzymes that are involved in mitochondrial energy metabolism (Wikipedia). Cardiolipin biosynthesis occurs mainly in the mitochondria, but there also exists an alternative synthesis route for CDP-diacylglycerol that takes place in the endoplasmic reticulum. This second route may supplement this pathway. All membrane-localized enzymes are coloured dark green in the image. First, dihydroxyacetone phosphate (or glycerone phosphate) from glycolysis is used by the cytosolic enzyme glycerol-3-phosphate dehydrogenase [NAD(+)] to synthesize sn-glycerol 3-phosphate. Second, the mitochondrial outer membrane enzyme glycerol-3-phosphate acyltransferase esterifies an acyl-group to the sn-1 position of sn-glycerol 3-phosphate to form 1-acyl-sn-glycerol 3-phosphate (lysophosphatidic acid or LPA). Third, the enzyme 1-acyl-sn-glycerol-3-phosphate acyltransferase converts LPA into phosphatidic acid (PA or 1,2-diacyl-sn-glycerol 3-phosphate) by esterifying an acyl-group to the sn-2 position of the glycerol backbone. PA is then transferred to the inner mitochondrial membrane to continue cardiolipin synthesis. Fourth, magnesium-dependent phosphatidate cytidylyltransferase catalyzes the conversion of PA into CDP-diacylglycerol. Fifth, CDP-diacylglycerol--glycerol-3-phosphate 3-phosphatidyltransferase synthesizes phosphatidylglycerophosphate (PGP). Sixth, phosphatidylglycerophosphatase and protein-tyrosine phosphatase dephosphorylates PGP to form phosphatidylglycerol (PG). Last, cardiolipin synthase catalyzes the synthesis of cardiolipin by transferring a phosphatidyl group from a second CDP-diacylglycerol to PG. It requires a divalent metal cation cofactor.

## Reactions among these elements
1. Dihydroxyacetone phosphate + NADH => Glycerol 3-phosphate + NAD; enzyme: Glycerol-3-phosphate dehydrogenase [NAD(+)], cytoplasmic (GPD1)
2. Isododecanoyl-CoA + Glycerol 3-phosphate => Coenzyme A + LysoPA(i-12:0/0:0); enzyme: Glycerol-3-phosphate acyltransferase
3. LysoPA(i-12:0/0:0) + Anteisoheptadecanoyl-CoA => PA(i-12:0/a-17:0) + Coenzyme A; enzyme: 1-Acyl-sn-glycerol-3-phosphate acyltransferase epsilon
4. Cytidine triphosphate + PA(i-12:0/a-17:0) => Pyrophosphate + CDP-DG(i-12:0/a-17:0); enzyme: Phosphatidate cytidylyltransferase 2
5. CDP-DG(i-12:0/a-17:0) + Glycerol 3-phosphate => PGP(i-12:0/a-17:0) + Cytidine monophosphate; enzyme: CDP-diacylglycerol--glycerol-3-phosphate 3-phosphatidyltransferase, mitochondrial

## Proteins
Glycerol-3-phosphate dehydrogenase [NAD(+)], cytoplasmic (GPD1, Q5EA88); Glycerol-3-phosphate dehydrogenase [NAD(+)], cytoplasmic (GPD1, Q2HJE6); Phosphatidate cytidylyltransferase 2 (CDS2, A0JNC1); CDP-diacylglycerol--glycerol-3-phosphate 3-phosphatidyltransferase, mitochondrial (PGS1, Q2KJ28); Glycerol-3-phosphate acyltransferase; 1-Acyl-sn-glycerol-3-phosphate acyltransferase epsilon; Phosphatidylglycerophosphatase and protein-tyrosine phosphatase 1; Cardiolipin synthase

## Genes in the diagram
GPAM, AGPAT4, PTPMT1, CRLS1

## Metabolites
Anteisoheptadecanoyl-CoA; CDP-DG(i-12:0/a-17:0); CDP-DG(i-19:0/i-19:0); Coenzyme A; Cytidine monophosphate; Cytidine triphosphate; Dihydroxyacetone phosphate; Glycerol 3-phosphate; Hydrogen Ion; Isododecanoyl-CoA; LysoPA(i-12:0/0:0); NAD; NADH; PA(i-12:0/a-17:0); PG(16:0/16:0); PGP(i-12:0/a-17:0); Phosphate; Pyrophosphate; Water

## References
PMID 16305752, PMID 16276094, PMID 19393038